# De Novo Triacylglycerol Biosynthesis TG(20:5(5Z,8Z,11Z,14Z,17Z)/22:0/22:6(4Z,7Z,10Z,13Z,16Z,19Z)) (SMP0026028, PW026903)

Organism: Homo sapiens
Category: Metabolic

## Summary
A triglyceride (TG, triacylglycerol, TAG, or triacylglyceride) is an ester derived from glycerol and three fatty acids. Triglycerides are the main constituents of body fat in humans and other animals, as well as vegetable fat. They are also present in the blood to enable the bidirectional transference of adipose fat and blood glucose from the liver, and are a major component of human skin oils. (Wikipedia) De novo biosynthesis of triglycerides is also known as the phosphatidic acid pathway, and it is mainly associated with the liver and adipose tissue. All membrane-localized enzymes are coloured dark green in the image. First, dihydroxyacetone phosphate (or glycerone phosphate) from glycolysis is used by the cytosolic enzyme glycerol-3-phosphate dehydrogenase [NAD(+)] to synthesize sn-glycerol 3-phosphate. Second, the mitochondrial outer membrane enzyme glycerol-3-phosphate acyltransferase esterifies an acyl-group to the sn-1 position of sn-glycerol 3-phosphate to form 1-acyl-sn-glycerol 3-phosphate (lysophosphatidic acid or LPA). The next three steps are localized to the endoplasmic reticulum membrane. The enzyme 1-acyl-sn-glycerol-3-phosphate acyltransferase converts LPA into phosphatidic acid (1,2-diacyl-sn-glycerol 3-phosphate) by esterifying an acyl-group to the sn-2 position of the glycerol backbone. Next, magnesium-dependent phosphatidate phosphatase catalyzes the conversion of phosphatidic acid into diacylglycerol. Last, the enzyme diacylglycerol O-acyltransferase synthesizes triacylglycerol from diacylglycerol and a fatty acyl-CoA.

## Steps
1. NADH + Dihydroxyacetone phosphate + Hydrogen Ion => NAD + Glycerol 3-phosphate; catalysed by Glycerol-3-phosphate dehydrogenase [NAD(+)], cytoplasmic (GPD1)
2. Eicosapentaenoyl-CoA + Glycerol 3-phosphate => Coenzyme A + LPA(20:5(5Z,8Z,11Z,14Z,17Z)/0:0); catalysed by Glycerol-3-phosphate acyltransferase 1, mitochondrial (GPAM)
3. Docosanoyl-CoA + LPA(20:5(5Z,8Z,11Z,14Z,17Z)/0:0) => Coenzyme A + PA(20:5(5Z,8Z,11Z,14Z,17Z)/22:0); catalysed by 1-acyl-sn-glycerol-3-phosphate acyltransferase alpha (AGPAT1)
4. Water + PA(20:5(5Z,8Z,11Z,14Z,17Z)/22:0) => DG(20:5(5Z,8Z,11Z,14Z,17Z)/22:0/0:0) + Phosphate; catalysed by Phosphatidate phosphatase LPIN1 (LPIN1)
5. DG(20:5(5Z,8Z,11Z,14Z,17Z)/22:0/0:0) + Docosahexaenoyl-CoA => Coenzyme A + TG(20:5(5Z,8Z,11Z,14Z,17Z)/22:0/22:6(4Z,7Z,10Z,13Z,16Z,19Z)); catalysed by Diacylglycerol O-acyltransferase 1 (DGAT1)

## Linked pathways
Glycolysis via Dihydroxyacetone phosphate

## Proteins
Glycerol-3-phosphate acyltransferase 1, mitochondrial (GPAM, Q9HCL2); Glycerol-3-phosphate dehydrogenase [NAD(+)], cytoplasmic (GPD1, P21695); 1-acyl-sn-glycerol-3-phosphate acyltransferase alpha (AGPAT1, Q99943); Diacylglycerol O-acyltransferase 1 (DGAT1, O75907); Phosphatidate phosphatase LPIN1 (LPIN1, Q14693)

## Metabolites
Coenzyme A; DG(20:5(5Z,8Z,11Z,14Z,17Z)/22:0/0:0); Dihydroxyacetone phosphate; Docosahexaenoyl-CoA; Docosanoyl-CoA; Eicosapentaenoyl-CoA; Glycerol 3-phosphate; Hydrogen Ion; LPA(20:5(5Z,8Z,11Z,14Z,17Z)/0:0); NAD; NADH; PA(20:5(5Z,8Z,11Z,14Z,17Z)/22:0); Phosphate; TG(20:5(5Z,8Z,11Z,14Z,17Z)/22:0/22:6(4Z,7Z,10Z,13Z,16Z,19Z)); Water

## References
PMID 18238778, PMID 21873652, PMID 16214399, PMID 8944226, PMID 24549054, PMID 7772607, PMID 14702039, PMID 17974005